Pathway: Nitrogen cycle - Klebsiella michiganensis KCTC 1686
KEGG pathway kox01310
Organism: Klebsiella michiganensis KCTC 1686 (Prokaryotes > Bacteria > Enterobacteria > Klebsiella)
Derived from the reference map by orthology, which does not show that the pathway is active here.
Class: Pathway map

[Dissimilatory nitrate reduction, nitrate => ammonia (module M00530, complete in this genome)]
1. Nitrate => Nitrite. Nitrite + Acceptor + H2O <=> Nitrate + Reduced acceptor (R00798, EC 1.7.99.-). Catalysed by nitrate reductase / nitrite oxidoreductase, alpha subunit: KOX_19995, KOX_23080; nitrate reductase / nitrite oxidoreductase, beta subunit: KOX_19990, KOX_23075; assimilatory nitrate reductase catalytic subunit: KOX_23105; nitrate reductase gamma subunit: KOX_19980, KOX_23065. Alternatively: Nitrate + Hydroquinone <=> Nitrite + Quinone + H2O (R09497, EC 1.7.5.1). Catalysed by nitrate reductase / nitrite oxidoreductase, alpha subunit: KOX_19995, KOX_23080; nitrate reductase / nitrite oxidoreductase, beta subunit: KOX_19990, KOX_23075; nitrate reductase gamma subunit: KOX_19980, KOX_23065.
2. Nitrite => Ammonia. Ammonia + 3 NAD+ + 2 H2O <=> Nitrite + 3 NADH + 3 H+ (R00787, EC 1.7.1.15, 1.7.1.4). Catalysed by nitrite reductase [NAD(P)H]: KOX_23110; nitrite reductase (NADH) large subunit: KOX_04560; nitrite reductase (NADH) small subunit: nirD (KOX_04565).

[Further reactions]
  Nitrogen => Ammonia. 16 ATP + Nitrogen + 8 Reduced ferredoxin + 8 H+ + 16 H2O <=> 16 Orthophosphate + 16 ADP + 8 Oxidized ferredoxin + 2 Ammonia + Hydrogen (R05185, EC 1.18.6.1). Catalysed by nitrogenase molybdenum-iron protein alpha chain: KOX_24925; nitrogenase iron protein NifH: KOX_24920; nitrogenase molybdenum-iron protein beta chain: KOX_24930.

[Modules complete in this genome]
  Assimilatory nitrate reduction, nitrate => ammonia (M00531)
  Dissimilatory nitrate reduction, nitrate => ammonia (M00530)
  Nitrogen fixation, nitrogen => ammonia (M00175)
